Path2Models BMID000000141118: Lipoic acid metabolism
Organism: Rhodoferax ferrireducens (strain DSM 15236 / ATCC BAA-621 / T118)
6 reactions and 3 genes.
The model assigns no subsystems; reactions are grouped by the KEGG pathway of their KEGG reaction, so a group may be only a fragment of its pathway. Arrows are two-way because the pipeline did not curate directions.

reaction | equation | compartment | EC | gene rule | PMID
R07771 | AMP + a [lipoyl-carrier protein] N6-lipoyl-L-lysine <=> lipoyl-AMP(1-) + apoprotein | intracellular | 2.7.7.63 | Rfer_3968 | -
ATP:lipoate adenylyltransferase | H(+) + lipoate + ATP <=> diphosphate(3-) + lipoyl-AMP(1-) | intracellular | 2.7.7.63 | Rfer_3968 | -
lipoyl-[acp]:protein N6-lipoyltransferase | holo-[acyl-carrier protein] + a [lipoyl-carrier protein] N6-lipoyl-L-lysine <=> Lipoyl-[acp] + apoprotein | intracellular | 2.3.1.181 | Rfer_3935 | -
octanoyl-[acp]:sulfur sulfurtransferase | 2 5'-deoxyadenosine + 2 L-methionine zwitterion + Lipoyl-[acp] <=> 2 S-adenosyl-L-methionine + 2 a sulfur acceptor + octanoyl-[acyl-carrier protein] | intracellular | 2.8.1.8 | Rfer_3934 | -
protein N6-(octanoyl)lysine:sulfur sulfurtransferase | 2 5'-deoxyadenosine + 2 L-methionine zwitterion + a [lipoyl-carrier protein] N6-lipoyl-L-lysine <=> 2 S-adenosyl-L-methionine + Protein N6-(octanoyl)lysine + 2 a sulfur acceptor | intracellular | 2.8.1.8 | Rfer_3934 | -
octanoyl-[acp]:protein N6-octanoyltransferase | apoprotein + octanoyl-[acyl-carrier protein] <=> Protein N6-(octanoyl)lysine + holo-[acyl-carrier protein] | intracellular | 2.3.1.181 | Rfer_3935 | -

Genes: Rfer_3934, Rfer_3935, Rfer_3968